Urea cycle/amino group metabolism in an organism or community that the file does not name
Subsystem of iUsti_purged (iAMB-RWTH-Aachen/Ustilago_maydis-GEM), a genome-scale metabolic model of an organism or community that the file does not name. It holds 5 reactions.
The model file names no subsystems; reactions are grouped by the subsystem or pathway that their identifiers have in BiGG, VMH, KEGG or MetaCyc, so a group may be only a fragment of its pathway.

- N-acetylglutamyl-phosphate + H+ + NADPH -> N-acetyl-L-glutamate 5-semialdehyde + NADP+ + phosphate in the cytoplasm. N-ACETYLGLUTPREDUCT-RXN (EC 1.2.1.38), no gene assigned.
- L-arginine + H2O -> L-ornithine + urea in the cytoplasm. ARGINASE-RXN (EC 3.5.3.1), no gene assigned.
- 2-oxoglutarate + L-ornithine <-> L-glutamate-5-semialdehyde + L-glutamate in the cytoplasm. ORNITHINE-GLU-AMINOTRANSFORASE-RXN (EC 2.6.1.13), no gene assigned.
- ATP + L-glutamate -> ADP + L-glutamate 5-phosphate in the cytoplasm. GLUTKIN-RXN (EC 2.7.2.11), no gene assigned.
- L-glutamate 5-phosphate + H+ + NADPH -> L-glutamate-5-semialdehyde + NADP+ + phosphate in the cytoplasm. GLUTSEMIALDEHYDROG-RXN (EC 1.2.1.41), no gene assigned.